AGORA2 Escherichia coli 3 3884: Exchange/demand reaction
Organism: Escherichia coli 3 3884
585 reactions and 117 genes.

- ATP + H2O => ADP + H+ + phosphate in the cytosol. Demand for ATP, Cytosolic, no gene assigned.
- => DNA replication in the cytosol. DNA replication, encoded by EC33884_RS07160 and unknown gene and (EC33884_RS00410 or EC33884_RS24220 or WP_000126674.1 or WP_001276132.1) and unknown gene and (WP_000072071.1 or EC33884_RS26200) and EC33884_RS24930 and (WP_000761818.1 or WP_000842441.1 or WP_000761833.1 or EC33884_RS13445 or WP_000918827.1 or WP_000833604.1) and (WP_001281242.1 or EC33884_RS17990) and EC33884_RS06010 and EC33884_RS25585 and unknown genes and EC33884_RS13170 and EC33884_RS26190 and unknown genes and (WP_000059111.1 or EC33884_RS26185) and EC33884_RS10985 and EC33884_RS09915 and EC33884_RS21585 and EC33884_RS18810 and EC33884_RS13255.
- => Protein biosynthesis in the cytosol. Protein biosynthesis, encoded by EC33884_RS23495 and EC33884_RS14905 and EC33884_RS14900 and EC33884_RS14940 and EC33884_RS03010 and EC33884_RS14945 and EC33884_RS16170 and EC33884_RS14500 and EC33884_RS14955 and EC33884_RS14310 and EC33884_RS14970 and EC33884_RS21565 and EC33884_RS26180 and EC33884_RS13440 and EC33884_RS10740 and EC33884_RS14895 and EC33884_RS02995 and EC33884_RS02990 and EC33884_RS14910 and EC33884_RS14890 and EC33884_RS14845 and EC33884_RS14305 and EC33884_RS24635 and unknown gene and EC33884_RS24645 and EC33884_RS03005 and EC33884_RS14920 and EC33884_RS15010 and EC33884_RS15225 and EC33884_RS09905 and EC33884_RS02595 and unknown gene and EC33884_RS18750 and EC33884_RS14505 and EC33884_RS23185 and EC33884_RS01025 and (EC33884_RS24925 or EC33884_RS11895) and EC33884_RS03020 and EC33884_RS16175 and EC33884_RS15005 and EC33884_RS16600 and EC33884_RS23510 and unknown genes and EC33884_RS23500 and EC33884_RS20180 and EC33884_RS22405 and EC33884_RS03840 and EC33884_RS14855 and EC33884_RS14870 and EC33884_RS24640 and EC33884_RS14885 and (EC33884_RS21205 or EC33884_RS23870) and EC33884_RS14965 and EC33884_RS08420 and EC33884_RS14835 and EC33884_RS19865 and EC33884_RS22390 and EC33884_RS07210 and EC33884_RS08610 and EC33884_RS14915 and EC33884_RS14850 and EC33884_RS14960 and (WP_000004454.1 or EC33884_RS14800) and EC33884_RS14925 and EC33884_RS14205 and (EC33884_RS11900 or EC33884_RS14860) and EC33884_RS14935 and EC33884_RS14875 and EC33884_RS19850 and EC33884_RS03790 and EC33884_RS16595 and EC33884_RS21660 and EC33884_RS14880 and EC33884_RS14930 and EC33884_RS19360 and EC33884_RS14950.
- => RNA transcription in the cytosol. RNA transcription, encoded by unknown gene and (WP_000437371.1 or EC33884_RS13450) and EC33884_RS18435 and EC33884_RS24630 and EC33884_RS19855 and (EC33884_RS14225 or WP_001031057.1) and EC33884_RS24625 and unknown gene and (EC33884_RS26175 or WP_000239730.1) and EC33884_RS19640 and EC33884_RS13395 and EC33884_RS14840 and unknown gene.
Boundary reactions, cytosol, leaves the system: 4-Hydroxy-benzyl alcohol; 5-deoxyribose; 5-Methylthio-D-ribose; S-Adenosyl-4-methylthio-2-oxobutanoate; glycolaldehyde; Hydroquinone; Sodium; Biotin; 5-Deoxyadenosine; glycine betaine; KDO(2)-lipid IV(A) with laurate; [ThiS protein].
Boundary reactions, cytosol, both ways: 4,5-dihydroxy-2,3-pentanedione; Produced biomass; Peptidoglycan polymer (n-1 subunits); 5,6-Dimethylbenzimidazole; Sulfur; Thiocarboxy-[ThiS protein].
Boundary reactions, extracellular space, both ways: 1,5-Diaminopentane; 1-hydroxy S-ibuprofen; 1-hydroxy S-ibuprofen-glucuronide; 1-OH-midazolam-glucuronide; 1-OH-midazolam; 2-Dehydro-3-deoxy-D-gluconate; 2-Demethylmenaquinone 8; 2-hydroxy-atorvastatin-acid / ortho-hydroxy-atorvastatin acid; 2-hydroxy-atorvastatin-acyl-glucuronide; 2-hydroxy-atorvastatin-lactone / ortho-hydroxy-atorvastatin lactone; 2-hydroxy-atorvastatin-lactone-glucuronide; 2-hydroxy-S-ibuprofen; 2-hydroxy S-ibuprofen-glucuronide; 2-Hydroxyphenylacetate; 2-Oxobutanoate; 2-Hydroxycarbamazepine; 2-Hydroxy Carbamazepine Glucuronide; 2-Hydroxymetronidazole; 2-Hydroxymetronidazole Glucuronide; (3,4-dihydroxyphenyl)acetate; L-dopa; 3-hydroxy S-ibuprofen; 3-hydroxy S-ibuprofen-glucuronide; 3-Hydroxyphenylacetate; 3-methoxy-acetaminophen; 3-Hydroxycarbamazepine; 3-Hydroxy Carbamazepine Glucuronide; 3-Hydroxydesloratadine; 3-Hydroxydesloratadine Glucuronide; 3-Hydroxy N-Desethylamiodarone (3-Hydroxy_MDEA) (M8); 3-Hydroxy N-Desethylamiodarone Glucuronide (3-Hydroxy_MDEA_Glc) (M15); 3-Hydroxymorphinan; 3-Hydroxymorphinan O-Glucuronide; 4-Aminobutanoate; 4-Aminobenzoate; 4-Dehydroxytempol; 4-Dehydroxytempol 1-O-Glucuronide; 4-OH-midazolam-glucuronide; (4-hydroxyphenyl)acetaldehyde; 4-Hydroxydiclofenac; 4-Hydroxydiclofenac Glucuronide; 4-Hydroxybenzyl Ketoprofen; 4-Hydroxybenzyl Ketoprofen Glucuronide; 4-Hydroxy Levamisole (M1); 4-Hydroxy Levamisole Glucuronide; 4-Hydroxymethamphetamine; 4-Hydroxymethamphetamine Glucuronide; 4-Hydroxypropanolol; 4-Hydroxypropranolol Glucuronide; 4-Hydroxytriazolam; 4-Hydroxy Triazolam Glucuronide; 4-Hydroxyvoriconazole; 4-Hydroxyvoriconazole Glucuronide; 4-OH-midazolam; 5-Aminosalicylic Acid (Mesalamine); 5-Fluorouracil; 5-Methyltetrahydrofolate; 5-Hydroxy-Sulfapyridine; 5-Hydroxy-Sulfapyridine-O-Glucuronide; 5-hydroxy-fluvastatin; 5-hydroxy-fluvastatin-glucuronide; 6-beta-OH-gliclazide; 6-beta-OH-gliclazide-glucuronide; 6-hydroxy-fluvastatin; 6-hydroxy-fluvastatin-glucuronide; 7-Aminoclonazepam; 7-beta-OH-gliclazide; 7-beta-OH-gliclazide-glucuronide; 7-Dehydrochenodeoxycholate; 3alpha,12alpha-Dihydroxy-7-oxo-5beta-cholanate; 7-hydroxy-Efavirenz; 7-hydroxy-Efavirenz Glucuronide; 8,14-Dihydroxyefavirenz; 8,14-Dihydroxyefavirenz Glucuronide; 8-hydroxy-Efavirenz; 8-hydroxy-Efavirenz Glucuronide; chenodeoxycholate; L-cysteate(1-); N-Hydroxylated Phenacetin; N-Hydroxylated Phenacetin Glucuronide; R-6-Hydroxywarfarin; R-6-Hydroxywarfarin Glucuronate; R-7-Hydroxywarfarin; R-7-Hydroxy Warfarin Glucuronate; R-8-Hydroxywarfarin; R-8-Hydroxywarfarin Glucuronate; S-4-Hydroxywarfarin; S-4-Hydroxywarfarin Glucuronate; S-6-Hydroxywarfarin; S-6-Hydroxywarfarin Glucuronate; Acetate; N-Acetyl-5-Aminosalicylic Acid; Acetyl 4-Aminobenzoylglycine; Acetyl 4-Aminobenzoylglycine Glucuronide; Acetaldehyde; N-acetyl-D-glucosamine; N-Acetylisoniazid; acetaminophen/ paracetamol; Acetaminophen Glucuronide; Acetaminophen glucuronide; Adenosine; Adenosylcobalamin; 2-Oxoglutarate; D-alanine; L-alanine; L-alanyl-L-aspartate; L-alanyl-L-glutamine; L-alanyl-L-glutamate; L-alanylglycine; L-alanyl-L-histidine; L-alanyl-L-leucine; L-alanyl-L-threonine; Allantoin; 4-Hydroxyalprazolam; 4-Hydroxyalprazolam Glucuronide; Alpha-Hydroxyalprazolam; Alpha-Hydroxyalprazolam Glucuronide; Desmethylalfentanil (AM14); Desmethylalfentanil Glucuronide (AM14 Glucuronide); AM1c (cyclosporine); AM1c-glucuronide (cyclosporine); N-(4-Hydroxyphenyl)Propanamide (AM5); N-(4-Hydroxyphenyl)Propanamide Glucuronide (AM5 Glucuronide); Desmethylnoralfentanil (AM6); Desmethylnoralfentanil Glucuronide (AM6 Glucuronide); Amiodarone; Carboxylamiodarone (M12); Carboxylamiodarone Glucuronide (M19); Amiodarone Glucuronide (M16); 4-Aminobenzoylglycine; 4-Aminobenzoylglycine Glucuronide; Oxidation Product Of M3 M6; Amantadine M6 Glucuronide; 7-Amino Nitrozepam; L-arabinose; Arbutin; L-arginine; L-asparagine; arsenite; arsenate; L-aspartate; atorvastatin-acid; atorvastatin-acyl-glucuronide / G2; atorvastatin-ether-glucuronide -G1; atorvastatin-lactone; atorvastatin-lactone-ether-glucuronide / G3; (Bis-(P-Hydroxyphenyl)-Pyridyl-2-Methane; Bis-(P-Hydroxy-Phenyl)-Pyridyl-2-Methane Glucuronide; BILR 355; BILR M10.
Boundary reactions, extracellular space, both ways: BILR M12; BILR M14; BILR M15; BILR M16; BILR M7; Bosentan; Bosentan Glucuronide; Biotin; butanesulfonate; benzoate; Benzoic Acid Glucuronide; Benzamide; calcium(2+); S-carboxy ibuprofen; S-carboxy ibuprofen glucuronide; Cob(I)alamin; Cob(II)alamin; Carbamazepine; Carbamazepine Glucuronide; Cadmium; CD6168; CD6168 Glucuronide; cellobiose; L-cysteinylglycine; Chloramphenicol; Chloramphenicol 3-Glucuronide; Choline; Cholate; Citrate; Chloride; Celecoxib; Carboxycelecoxib; Carboxycelecoxib Glucuronide; Celecoxib Glucuronide; Clopidogrel Carboxylic Acid; Clopidogrel Acyl-Beta-D-Glucuronide; Carbon dioxide; Co2+; L-Carnitine; cerivastatin-M1; cerivastatin-M23; cytosine; crotonobetaine; Cu2+; cerivastatin-M1-glucuronide; cerivastatin-M23-glucuronide; Cyanate; Cytidine; Clonazepam; Deaminated Amiodarone (M5); Deaminated Amiodarone Glucuronide (M14); 2-deoxyadenosine; Diclofenac; Diclofenac Acyl Glucuronide; deoxycholic acid; Deoxycytidine; Di-N-Desethylamiodarone (DDEA); Di-N-Desethylamiodarone Glucuronide Conjugate (DDEA_Glc); Desmethylastemizole; Desmethylastemozole Glucuronide; Gemcitabine; 2,2-Difluorodeoxyuridine; glycochenodeoxycholate; Deoxyguanosine; 5,6-Dihydro-5-fluorouracil; 2,3-dihydroxicinnamic acid; 3-(2,3-Dihydroxyphenyl)propanoate; Digoxin; Digoxin 16-Glucuronide; Deoxyinosine; Deleobuvir; Deleobuvir Glucuronide; Dimethylamine; Dimethyl sulfide; Dimethyl sulfoxide; 5-O-Desmethyl Donepezil; 6-O-Desmethyldonepezil; Donepezil Metabolite M11; Donepezil Metabolite M12; Donepezil Metabolite M13; Donepezil Metabolite M14; Donepezil Metabolite M9; Etravarine Dihydroxylated (M4, M5, M6); Etravarine Dihydroxylated Glucuronide; Dihydroxyvoriconazole; Dihydroxyvoriconazole Glucuronide; Dopamine; 2-deoxy-D-ribose; Deoxyuridine; Dextrorphan; Dextrorphan O-Glucuronide; Efavirenz; Efavirenz Glucuronide; Eltrombopag; Eltrombopag Glucuronide (M2); Eltrombopag M3 (Glucuronide Conjugate); Eltrombopag M4 (Glucuronide Conjugate); Estradiol c; 17beta-estradiol 3-glucosiduronic acid; Estriol c; 16-Glucuronide-estriol; Estrone cytosol; estrone 3-glucosiduronic acid; Ethanolamine; ethanesulfonate; Ethanol; Ezetimibe; Ezetimibe Glucuronide; formaldehyde; 5-Fluorocytosine; Fe2+; Fe3+; Ferrichrome; Folate; Formate; D-Fructose; D-Fructuronate; L-Fucose 1-phosphate; Fumarate; fluvastatin; fluvstatin-glucuronide; des-isopropyl-dihydro-fluvastatin-tetranor; des-isopropyl-dihydro-fluvastatin-tetranor-glucuronide; D-Glucose 6-phosphate; D-Galactose; D-Galactarate; D-Galactonate; galactitol; D-Galacturonate; D-Glucosamine; gamma-butyrobetaine; glycocholate; glucuronide-conjugate of 3-methoxy-acetaminophen; D-glucose; D-gluconate; D-glucarate(2-); D-glucuronate; L-glutamine; Galantamine; Galantamine Glucuronide; L-glutamate; Glycine; Glycyl-L-asparagine; Glycyl-L-aspartate; glycine betaine; Glycerol; Glycerol 3-phosphate; glycolate; Gly-Cys; Glycyl-L-glutamine.
Boundary reactions, extracellular space, both ways: Glycyl-L-glutamate; Glycylleucine; Glycyl-L-methionine; Glycylphenylalanine; Glycylproline; Glycyl-L-tyrosine; Gemfibrozil; Gemfibrozil 1-O-Beta-Glucuronide; Gemfibrozil M1 (4-Ring Hydroxylated Metabolite); Gemfibrozil M2 (Benzyl Alcohol Metabolite); Gemfibrozil M3 (Benzoic Acid Metabolite); M3 Glucuronide; M2 Glucuronide; M1 Glucuronide; Guanosine; glucuronide-thiomethyl-acetaminophen conjugate; proton; Hydrogen; Water; Hexadecanoate (n-C16:0); hexanesulfonate; Hg2+; L-histidine; Hesperetin; Hesperetin 3,7-Diglucuronide; Hesperetin 3-O-Glucuronide (Aglycone Of Hesperidin); Hesperetin 3-O-Sulfate; Hesperetin 3-O-Glucuronide 7-Sulfate; Hesperetin 7-O-Glucuronide (Aglycone Of Hesperidin); Hesperetin 7-O-Sulfate; Hesperetin 7-O-Glucuronide 3-Sulfate; Hypoxanthine; ibuprofen-S; ibuprofen acyl glucuronide; L-Idonate; L-isoleucine; Indomethacin; Indomethacin Glucuronide; indole-3-acetate; Indole; Inosine; Indinavir; Indanyl Glucuronide M1; Isethionic acid; Isoniazid; Isosorbide 5-Mononitrate; Isosorbide 5-Mononitrate 2-Beta-D-Glucuronide; potassium; Ketoprofen (2-(3-Benzoylphenyl)Propionic Acid); Ketoprofen Glucuronide; D-lactate; L-lactate; Lactulose; Lactose; L-leucine; Losartan-E3174/ losartan-M6; Losartan; Losartan-N1-glucuronide; Losartan-M4 (glucuronide derivative); Losartan-N2-glucuronide / Losartan-M7; L-lysine; L-malate; Maltose; Maltohexaose; maltotriose; D-Mannose; D-Mannose 6-phosphate; mannotriose (beta-1,4); Midazolam; Midazolam Glucuronide; Midazolam-Glucuronide; Melibiose; methanol; D-Methionine; L-methionine; L-methionyl-L-alanine; L-methionine-R-sulfoxide; L-Methionine Sulfoxide; magnesium; Misonidazole; Misonidazole Glucuronide; Mn2+; D-Mannitol; 3-(n-Morpholino)Propanesulfonic Acid; Menaquinone 7; Menaquinone 8; Morphine; Morphine 3-Glucuronide; Morphine 6-Glucuronide; methanesulfonate; Metronidazole; Metronidazole Beta-D-Glucuronide; Sodium; Nicotinate; Nicotinamide; Nitrosochloramphenicol; Ammonium; NMN; Nitrite; Nitrate; Nisoldipine (M5); Nisoldipine (M5) Glucuronide; Norverapamil; Norverapamil Glucuronide; Nitrazepam, Benzalin, Neozepam; O2; octadecanoate (n-C18:0); O-Desmethylepigalantamine; O-Desmethylepigalantamine Glucuronide; O-Desmethylgalantamine; O-Desmethylgalantamine Glucuronide; Etravarine Monohydroxylated (M1, M2, M3); Etravarine Monohydroxylated Glucuronide (M7); P-Hydroxyphenobarbital; Phenobarbital O-Glucuronide; Ornithine; oxalate(2-); phenylacetate; Lead; p-Cresol; L-phenylalanine; Protoheme; p-hydroxyphenylpropionic acid; 3-(3-Hydroxyphenyl)Propionate Glucuronide; Phenacetin Glucuronide; hydrogenphosphate; Pimelate; (R)-Pantothenate; Propionate; Diphosphate; Phenylpropanoate; L-proline; Probenecid; Probenecid Acyl Beta-D-Glucuronide; Prontosil; Prontosil Glucuronide; Propranolol; Propranolol Glucuronide; Paroxetine Mi; Paroxetine Mii; Paroxetine Mii Glucuronide; Paroxetine Mi Glucuronide; Putrescine; pitavastatin; pitavastatin-glucuronide; pravastatin; pravastatin glucuronide; Pyridoxamine; Pyridoxal; Pyridoxine.
Boundary reactions, extracellular space, both ways: R406; Lactam N-Glucuronide Of R406; R529; Glucuronide R529; R788 (Fostamatinib); Regorafenib; regorafenib-N-ß-glucuronide; Repaglinide; Repaglinide Acyl-Beta-D-Glucuronide; D-ribose; Riboflavin; L-Rhamnose; SKF 104557 (N-Despropyl Ropinirole); SKF 104557 Carbamyl Glucuronide; SKF 96990; SKF 96990 Glucuronide; Hydroxy Ropinirole; SKF 89124 Glucuronide; rosuvastatin; rosuvastatin-glucuronide; Salicin; Sb-611855 (Intermediate Of M3); Sb_Y (Intermediate Of M4); D-glucitol; SCH 488128; SCH 57871; SCH 57871 Glucuronide; selenate; selenite; D-serine; L-serine; Nw 1689 (N-Dealkylated Safinamide); Nw 1689 Acyl Glucuronide; Sulfathiazole; Sulfathiazole Glucuronide; Siroheme; simvastatin-acyl-glucuronide; 2-Sulfamoylacetylphenol; 2-Sulfamoylacetylphenol Glucuronide; simvastatin dihydroxy acid form; SN-38; SN38 glucuronide; sulfate; Spermidine; Sulfinpyrazone; Sulfinpyrazone Glucuronide; Sulfinpyrazone Sulfone; Sulfinpyrazone Sulfone Glucuronide; Sitagliptin; Sitagliptin M3 (Ether Glucuronide Conjugate Of A Hydroxylated Derivative); Sitagliptin M4 (N-Carbomyl Glucuronide Conjugate); Stachyose; Succinate; Sucrose; sulfoacetate; D-Tagaturonate; N-(2-Methyl-3-Chlorophenyl)-Anthranilic Acid; Taurine; taurocholate; taurochenodeoxycholate; Taurodeoxycholic acid; Troglitazone; Troglitazone Glucuronide; 5,6,7,8-Tetrahydrofolate; Thiamin; L-threonine; thiomethyl-sulphoxide-conjugate-acetaminophen; Thymidine; Tolfenamic Acid; Tolfenamic Acid 1A; Tolfenamic Acid 1B; Tolfenamic Acid 1X; Tolfenamic Acid 2; Tolfenamic Acid 2A; Tolfenamic Acid 3; Tolfenamic Acid 4; N-(2-Hydroxymethyl-3-Chlorophenyl)-Anthranilic Acid; N-(2-Hydroxymethyl-3-Chloro-4-Hydroxyphenyl)-Anthranilic Acid; N-(2-Formyl-3-Chlorophenyl) Anthranilic Acid; N-(2-Methyl-3- Chloro-4-Hydroxyphenyl)-Anthranilic Acid; Tolfenamic Acid M4A; N-(2-Methyl-3-Chloro-5-Hydroxyphenyl)-Anthranilic Acid; Tolfenamic Acid M5A; Tolfenamic Acid M5B; N-(2-Carboxy-3-Chlorophenyl)-Anthranilic Acid; N-(2-Methyl-3-Chloro-4-Metoxyphenyl)-Anthranilic Acid; Telmisartan; Telmisartan Glucuronide; trimethylamine; thiomethyl-conjugate-acetaminophen; Trimethylamine N-oxide; Tolcapone; Tolcapone N-Acetyl Amino Metabolite; Tolcapone N-Acetyl Amino Glucuronide; Tolcapone Amine Derivative; Tolcapone Amine Glucuronide; Tolcapone 3-Beta-D-Glucuronide; Tempol 1-O-Glucuronide And 4-O-Glucoside; Tempol 4-O-Glucoside; Tempol 4-O-Glucuronide; Tempol Hydroxylamine; Trehalose; L-tryptophan; thiomethyl-sulphoxide-acetaminophen-glucuronide; thiosulfate(2-); tetradecanoate (n-C14:0); L-tyrosine; uracil; Uridine; L-valine; Xanthine; aldehydo-D-xylose; Zinc.

Genes: EC33884_RS07160, EC33884_RS00410, EC33884_RS24220, WP_000126674.1, WP_001276132.1, WP_000072071.1, EC33884_RS26200, EC33884_RS24930, WP_000761818.1, WP_000842441.1, WP_000761833.1, EC33884_RS13445, WP_000918827.1, WP_000833604.1, WP_001281242.1, EC33884_RS17990, EC33884_RS06010, EC33884_RS25585, EC33884_RS13170, EC33884_RS26190, WP_000059111.1, EC33884_RS26185, EC33884_RS10985, EC33884_RS09915, EC33884_RS21585, EC33884_RS18810, EC33884_RS13255, EC33884_RS23495, EC33884_RS14905, EC33884_RS14900, EC33884_RS14940, EC33884_RS03010, EC33884_RS14945, EC33884_RS16170, EC33884_RS14500, EC33884_RS14955, EC33884_RS14310, EC33884_RS14970, EC33884_RS21565, EC33884_RS26180, EC33884_RS13440, EC33884_RS10740, EC33884_RS14895, EC33884_RS02995, EC33884_RS02990, EC33884_RS14910, EC33884_RS14890, EC33884_RS14845, EC33884_RS14305, EC33884_RS24635, EC33884_RS24645, EC33884_RS03005, EC33884_RS14920, EC33884_RS15010, EC33884_RS15225, EC33884_RS09905, EC33884_RS02595, EC33884_RS18750, EC33884_RS14505, EC33884_RS23185, EC33884_RS01025, EC33884_RS24925, EC33884_RS11895, EC33884_RS03020, EC33884_RS16175, EC33884_RS15005, EC33884_RS16600, EC33884_RS23510, EC33884_RS23500, EC33884_RS20180, EC33884_RS22405, EC33884_RS03840, EC33884_RS14855, EC33884_RS14870, EC33884_RS24640, EC33884_RS14885, EC33884_RS21205, EC33884_RS23870, EC33884_RS14965, EC33884_RS08420, EC33884_RS14835, EC33884_RS19865, EC33884_RS22390, EC33884_RS07210, EC33884_RS08610, EC33884_RS14915, EC33884_RS14850, EC33884_RS14960, WP_000004454.1, EC33884_RS14800, EC33884_RS14925, EC33884_RS14205, EC33884_RS11900, EC33884_RS14860, EC33884_RS14935, EC33884_RS14875, EC33884_RS19850, EC33884_RS03790, EC33884_RS16595, EC33884_RS21660, EC33884_RS14880, EC33884_RS14930, EC33884_RS19360, EC33884_RS14950, WP_000437371.1, EC33884_RS13450, EC33884_RS18435, EC33884_RS24630, EC33884_RS19855, EC33884_RS14225, WP_001031057.1, EC33884_RS24625, EC33884_RS26175, WP_000239730.1, EC33884_RS19640, EC33884_RS13395, EC33884_RS14840